# Biosynthesis of secondary metabolites - Formosa sediminum (part 2 of 2)
KEGG pathway fop01110
Organism: Formosa sediminum (Prokaryotes > Bacteria > Bacteroidota > Formosa)
The steps and any description are KEGG's general ones. This genome's genes are matched to them by orthology.

Further reactions
- D-Mannose 6-phosphate <=> D-Mannose 1-phosphate (R01818, EC 5.4.2.8). Catalysed by phosphomannomutase: glmM (FNB79_10585), glmM (FNB79_14970).
- D-Mannose 1-phosphate <=> GDP-mannose. GTP + D-Mannose 1-phosphate <=> Diphosphate + GDP-mannose (R00885, EC 2.7.7.13). Catalysed by mannose-1-phosphate guanylyltransferase: FNB79_07490.
- D-Glyceraldehyde 3-phosphate + Pyruvate <=> 1-Deoxy-D-xylulose 5-phosphate. Pyruvate + D-Glyceraldehyde 3-phosphate <=> 1-Deoxy-D-xylulose 5-phosphate + CO2 (R05636, EC 2.2.1.7). Catalysed by 1-deoxy-D-xylulose-5-phosphate synthase: dxs (FNB79_03155).
- Anthraniloyl-CoA <=> 2-Methylquinolin-4-ol. Anthraniloyl-CoA + 2 Malonyl-CoA <=> 2-Methylquinolin-4-ol + 3 CO2 + 3 CoA (R12049, EC 2.3.1.-). Catalysed by acyl carrier protein: FNB79_03410.
- Indoleglycerol phosphate <=> Indole. Indoleglycerol phosphate <=> Indole + D-Glyceraldehyde 3-phosphate (R02340, EC 4.2.1.20). Catalysed by tryptophan synthase alpha chain: FNB79_01320; tryptophan synthase beta chain: trpB.
- L-Methionine <=> S-Adenosyl-L-methionine. Orthophosphate + Diphosphate + S-Adenosyl-L-methionine <=> ATP + L-Methionine + H2O (R00177, EC 2.5.1.6). Catalysed by S-adenosylmethionine synthetase: FNB79_02385.
- L-Serine <=> O-Acetyl-L-serine. L-Serine + Acetyl-CoA <=> O-Acetyl-L-serine + CoA (R00586, EC 2.3.1.30). Catalysed by serine O-acetyltransferase: FNB79_02210, FNB79_09415, FNB79_10165.
- alpha-Carotene <=> Zeinoxanthin. alpha-Carotene + 2 Reduced ferredoxin + H+ + Oxygen <=> Zeinoxanthin + 2 Oxidized ferredoxin + H2O (R07530, EC 1.14.15.24). Catalysed by beta-carotene 3-hydroxylase: FNB79_01990.
- Canthaxanthin <=> Phoenicoxanthin. Canthaxanthin + 2 Reduced ferredoxin + H+ + Oxygen <=> Phoenicoxanthin + 2 Oxidized ferredoxin + H2O (R07568, EC 1.14.15.24). Catalysed by beta-carotene 3-hydroxylase: FNB79_01990.
- Phoenicoxanthin <=> Astaxanthin. Phoenicoxanthin + 2 Reduced ferredoxin + H+ + Oxygen <=> Astaxanthin + 2 Oxidized ferredoxin + H2O (R07572, EC 1.14.15.24). Catalysed by beta-carotene 3-hydroxylase: FNB79_01990.
- L-Arogenate <=> L-Phenylalanine. L-Arogenate <=> L-Phenylalanine + H2O + CO2 (R00691, EC 4.2.1.51). Catalysed by prephenate dehydratase: FNB79_02160.
- L-Histidine => Hercynine. L-Histidine + 3 S-Adenosyl-L-methionine + H+ <=> Hercynine + 3 S-Adenosyl-L-homocysteine (R01169, EC 2.1.1.44). Catalysed by L-histidine Nalpha-methyltransferase: FNB79_11360.
- trans,trans-Farnesyl diphosphate <=> di-trans,poly-cis-Undecaprenyl diphosphate. trans,trans-Farnesyl diphosphate + 8 Isopentenyl diphosphate <=> di-trans,poly-cis-Undecaprenyl diphosphate + 8 Diphosphate (R06447, EC 2.5.1.31). Catalysed by undecaprenyl diphosphate synthase: FNB79_02645.
- trans,trans-Farnesyl diphosphate <=> all-trans-Octaprenyl diphosphate. trans,trans-Farnesyl diphosphate + 5 Isopentenyl diphosphate <=> all-trans-Octaprenyl diphosphate + 5 Diphosphate (R09248, EC 2.5.1.90). Catalysed by octaprenyl-diphosphate synthase: FNB79_02095.
- S-Farnesyl protein <=> Protein C-terminal S-farnesyl-L-cysteine. S-Farnesyl protein + H2O <=> Protein C-terminal S-farnesyl-L-cysteine + Peptide (R09845, EC 3.4.24.84). Catalysed by STE24 endopeptidase: FNB79_15990.
- Acyl-carrier protein + Malonyl-CoA <=> Malonyl-[acyl-carrier protein]. Malonyl-CoA + Acyl-carrier protein <=> CoA + Malonyl-[acyl-carrier protein] (R01626, EC 2.3.1.39). Catalysed by [acyl-carrier-protein] S-malonyltransferase: fabD (FNB79_02485).
- Acetyl-CoA <=> Malonyl-CoA. ATP + Acetyl-CoA + HCO3- <=> ADP + Orthophosphate + Malonyl-CoA (R00742, EC 6.4.1.2). Catalysed by acetyl-CoA carboxylase, biotin carboxylase subunit: accC (FNB79_04385); acetyl-CoA carboxylase carboxyl transferase subunit alpha: FNB79_09305; acetyl-CoA carboxylase carboxyl transferase subunit beta: FNB79_06895; acetyl-CoA carboxylase biotin carboxyl carrier protein: accB (FNB79_04380).
- Acetaldehyde <=> Acetate. Acetaldehyde + NAD+ + H2O <=> Acetate + NADH + H+ (R00710, EC 1.2.1.3). Catalysed by aldehyde dehydrogenase (NAD+): FNB79_02930.
- Acetate <=> Acetyl-CoA. ATP + Acetate + CoA <=> AMP + Diphosphate + Acetyl-CoA (R00235, EC 6.2.1.1). Catalysed by acetyl-CoA synthetase: acs (FNB79_16065).
- Propanoyl-CoA + Acetyl-CoA <=> 2-Methylacetoacetyl-CoA. Propanoyl-CoA + Acetyl-CoA <=> CoA + 2-Methylacetoacetyl-CoA (R00927, EC 2.3.1.16). Catalysed by acetyl-CoA acyltransferase: FNB79_10490.
- cis-beta-D-Glucosyl-2-hydroxycinnamate <=> cis-2-Hydroxycinnamate. cis-beta-D-Glucosyl-2-hydroxycinnamate + H2O <=> cis-2-Hydroxycinnamate + D-Glucose (R04998, EC 3.2.1.21). Catalysed by beta-glucosidase: bglX (FNB79_00800), FNB79_09990, bglX (FNB79_16505); beta-glucosidase: FNB79_12275.
- Malonyl-CoA <=> Dodecanoyl-[acyl-carrier protein]. Malonyl-CoA + Acetyl-CoA <=> Dodecanoyl-[acyl-carrier protein] (R11671). Catalysed by 3-oxoacyl-[acyl-carrier protein] reductase: FNB79_01470, FNB79_13325, fabG (FNB79_13830); enoyl-[acyl-carrier protein] reductase I: FNB79_17005; [acyl-carrier-protein] S-malonyltransferase: fabD.
- L-Aspartate <=> Oxaloacetate. L-Aspartate + 2-Oxoglutarate <=> Oxaloacetate + L-Glutamate (R00355, EC 2.6.1.1). Catalysed by aspartate aminotransferase: FNB79_06935, FNB79_07115.
- Oxaloacetate <=> Phosphoenolpyruvate. ATP + Oxaloacetate <=> ADP + Phosphoenolpyruvate + CO2 (R00341, EC 4.1.1.49). Catalysed by phosphoenolpyruvate carboxykinase (ATP): pckA (FNB79_05805).
- Pyruvate <=> Phosphoenolpyruvate. ATP + Pyruvate <=> ADP + Phosphoenolpyruvate (R00200, EC 2.7.1.40). Catalysed by pyruvate kinase: pyk (FNB79_03390).
- Pyruvate <=> Acetyl-CoA. Pyruvate + CoA + NAD+ <=> Acetyl-CoA + CO2 + NADH + H+ (R00209, EC 1.2.1.104). Catalysed by pyruvate dehydrogenase E1 component subunit alpha: pdhA (FNB79_01395); pyruvate dehydrogenase E1 component subunit beta: FNB79_02440; dihydrolipoyl dehydrogenase: lpdA; pyruvate dehydrogenase E2 component (dihydrolipoyllysine-residue acetyltransferase): FNB79_01390.
- Sinapyl alcohol <=> Syringyl lignin (R03919, EC 1.11.1.21). Catalysed by catalase-peroxidase: katG (FNB79_08760).
- L-Tyrosine <=> 3-(4-Hydroxyphenyl)pyruvate. L-Tyrosine + 2-Oxoglutarate <=> 3-(4-Hydroxyphenyl)pyruvate + L-Glutamate (R00734, EC 2.6.1.1, 2.6.1.9). Catalysed by aspartate aminotransferase: FNB79_06935, FNB79_07115; histidinol-phosphate aminotransferase: FNB79_04970, hisC.
- Coniferyl alcohol <=> Guaiacyl lignin (R02596, EC 1.11.1.21). Catalysed by catalase-peroxidase: katG.
- 4-Coumaryl alcohol <=> p-Hydroxyphenyl lignin (R04007, EC 1.11.1.21). Catalysed by catalase-peroxidase: katG.
- Dimethylallyl diphosphate <=> tRNA containing 6-isopentenyladenosine. Dimethylallyl diphosphate + tRNA adenine <=> Diphosphate + tRNA containing 6-isopentenyladenosine (R01122, EC 2.5.1.75). Catalysed by tRNA dimethylallyltransferase: miaA (FNB79_16970).
- L-Valine <=> 3-Methyl-2-oxobutanoic acid. L-Valine + H2O + NAD+ <=> 3-Methyl-2-oxobutanoic acid + Ammonia + NADH + H+ (R01434, EC 1.4.1.9). Catalysed by leucine dehydrogenase: FNB79_15795.
- L-Isoleucine <=> (S)-3-Methyl-2-oxopentanoic acid. L-Isoleucine + NAD+ + H2O <=> (S)-3-Methyl-2-oxopentanoic acid + Ammonia + NADH + H+ (R02196, EC 1.4.1.9). Catalysed by leucine dehydrogenase: FNB79_15795.
- L-Histidine <=> Histamine. L-Histidine <=> Histamine + CO2 (R01167, EC 4.1.1.22). Catalysed by histidine decarboxylase: FNB79_16140.
- 2-Oxoglutarate <=> Succinyl-CoA. 2-Oxoglutarate + CoA + NAD+ <=> Succinyl-CoA + CO2 + NADH + H+ (R08549, EC 1.2.1.105). Catalysed by 2-oxoglutarate dehydrogenase E1 component: FNB79_03090; dihydrolipoyl dehydrogenase: lpdA; 2-oxoglutarate dehydrogenase E2 component (dihydrolipoamide succinyltransferase): odhB (FNB79_03085), FNB79_08835.
- L-Glutamate <=> 2-Oxoglutarate. 2 L-Glutamate + NADP+ <=> L-Glutamine + 2-Oxoglutarate + NADPH + H+ (R00114, EC 1.4.1.13). Catalysed by glutamate synthase (NADPH) large chain: gltB (FNB79_02360); glutamate synthase (NADPH) small chain: FNB79_02355.
- L-Glutamate <=> L-Glutamyl 5-phosphate. ATP + L-Glutamate <=> ADP + L-Glutamyl 5-phosphate (R00239, EC 2.7.2.11). Catalysed by glutamate 5-kinase: proB (FNB79_09455).
- N-Acetyl-L-glutamate <=> N-Acetyl-L-glutamate 5-phosphate. ATP + N-Acetyl-L-glutamate <=> ADP + N-Acetyl-L-glutamate 5-phosphate (R02649, EC 2.7.2.8). Catalysed by acetylglutamate kinase: argB (FNB79_02290).
- Uroporphyrinogen I <=> Coproporphyrinogen I. Uroporphyrinogen I <=> Coproporphyrinogen I + 4 CO2 (R04972, EC 4.1.1.37). Catalysed by uroporphyrinogen decarboxylase: hemE.
- Protoporphyrin <=> Magnesium protoporphyrin. ATP + Protoporphyrin + Magnesium cation + H2O <=> ADP + Orthophosphate + Magnesium protoporphyrin + 2 H+ (R03877, EC 6.6.1.1). Catalysed by magnesium chelatase subunit D: FNB79_10750; magnesium chelatase subunit I: FNB79_10460.
- Heme <=> Heme O. Heme + H2O + trans,trans-Farnesyl diphosphate <=> Heme O + Diphosphate (R07411, EC 2.5.1.141). Catalysed by heme o synthase: cyoE (FNB79_02760).
- 3-Phospho-D-glycerate <=> 3-Phospho-D-glyceroyl phosphate. ATP + 3-Phospho-D-glycerate <=> ADP + 3-Phospho-D-glyceroyl phosphate (R01512, EC 2.7.2.3). Catalysed by phosphoglycerate kinase: FNB79_04200.
- 3-Phospho-D-glycerate <=> 3-Phosphonooxypyruvate. 3-Phospho-D-glycerate + NAD+ <=> 3-Phosphonooxypyruvate + NADH + H+ (R01513, EC 1.1.1.95). Catalysed by D-3-phosphoglycerate dehydrogenase / 2-oxoglutarate reductase: FNB79_04880, FNB79_13975.
- L-Serine <=> Pyruvate. L-Serine <=> Pyruvate + Ammonia (R00220, EC 4.3.1.17, 4.3.1.19). Catalysed by L-serine dehydratase: FNB79_08485; threonine dehydratase: ilvA (FNB79_02330).
- L-Serine <=> O-Phospho-L-serine. O-Phospho-L-serine + H2O <=> L-Serine + Orthophosphate (R00582, EC 3.1.3.3). Catalysed by phosphoserine phosphatase: serB (FNB79_12895).
- O-Phospho-L-serine <=> 3-Phosphonooxypyruvate. O-Phospho-L-serine + 2-Oxoglutarate <=> 3-Phosphonooxypyruvate + L-Glutamate (R04173, EC 2.6.1.52). Catalysed by phosphoserine aminotransferase: serC (FNB79_13970).
- L-Serine <=> L-Cysteine. L-Serine + Hydrogen sulfide <=> L-Cysteine + H2O (R00891, EC 4.2.1.22). Catalysed by cystathionine beta-synthase: FNB79_14105.
- L-Serine <=> L-Cystathionine. L-Serine + L-Homocysteine <=> L-Cystathionine + H2O (R01290, EC 4.2.1.22). Catalysed by cystathionine beta-synthase: FNB79_14105.
- L-Cystathionine <=> L-Homocysteine. L-Cystathionine + H2O <=> L-Homocysteine + Ammonia + Pyruvate (R01286, EC 4.4.1.13). Catalysed by cysteine-S-conjugate beta-lyase: FNB79_14455.
- L-Homocysteine <=> L-Methionine. 5-Methyltetrahydrofolate + L-Homocysteine <=> Tetrahydrofolate + L-Methionine (R00946, EC 2.1.1.13). Catalysed by 5-methyltetrahydrofolate--homocysteine methyltransferase: metH (FNB79_02190), FNB79_02200.
- 2-(2'-Methylthio)ethylmalic acid <=> 3-(2'-Methylthio)ethylmalic acid (R08620, EC 4.2.1.170). Catalysed by 3-isopropylmalate/(R)-2-methylmalate dehydratase large subunit: leuC.
- 2-Oxo-5-methylthiopentanoic acid <=> Homomethionine. 2-Oxo-5-methylthiopentanoic acid + L-Amino acid <=> Homomethionine + 2-Oxo acid (R08622, EC 2.6.1.-). Catalysed by branched-chain amino acid aminotransferase: FNB79_07990, FNB79_15490.
- 2-Phospho-D-glycerate <=> Phosphoenolpyruvate. 2-Phospho-D-glycerate <=> Phosphoenolpyruvate + H2O (R00658, EC 4.2.1.11). Catalysed by enolase 1/2/3: FNB79_07470.
- 2-Phospho-D-glycerate <=> 3-Phospho-D-glycerate (R01518, EC 5.4.2.12). Catalysed by 2,3-bisphosphoglycerate-independent phosphoglycerate mutase: FNB79_07040.
- Ammonia <=> L-Glutamine. L-Glutamine + H2O <=> L-Glutamate + Ammonia (R00256, EC 3.5.1.2, 6.3.5.5). Catalysed by glutaminase: FNB79_11610; carbamoyl-phosphate synthase large subunit: carB, FNB79_10110; carbamoyl-phosphate synthase small subunit: carA.
- L-Proline <=> (S)-1-Pyrroline-5-carboxylate. L-Proline + NAD+ <=> (S)-1-Pyrroline-5-carboxylate + NADH + H+ (R01248, EC 1.5.1.2). Catalysed by pyrroline-5-carboxylate reductase: proC (FNB79_02305), proC (FNB79_09460).
- L-Proline <=> (S)-1-Pyrroline-5-carboxylate. L-Proline + NADP+ <=> (S)-1-Pyrroline-5-carboxylate + NADPH + H+ (R01251, EC 1.5.1.2). Catalysed by pyrroline-5-carboxylate reductase: proC.
- L-Proline <=> (S)-1-Pyrroline-5-carboxylate. L-Proline + Quinone <=> (S)-1-Pyrroline-5-carboxylate + Hydroquinone (R01253, EC 1.5.5.2). Catalysed by proline dehydrogenase: FNB79_13900.
- Links D-Glyceraldehyde and D-Glycerate. D-Glyceraldehyde + NAD+ + H2O <=> D-Glycerate + NADH + H+ (R01752, EC 1.2.1.3). Catalysed by aldehyde dehydrogenase (NAD+): FNB79_02930.
- CDP-diacylglycerol <=> Phosphatidylserine. CDP-diacylglycerol + L-Serine <=> CMP + Phosphatidylserine (R01800, EC 2.7.8.8). Catalysed by CDP-diacylglycerol---serine O-phosphatidyltransferase: FNB79_15885.
- Phosphatidylserine <=> Phosphatidylethanolamine. Phosphatidylserine <=> Phosphatidylethanolamine + CO2 (R02055, EC 4.1.1.65). Catalysed by phosphatidylserine decarboxylase: FNB79_07520.
- Phosphatidate <=> CDP-diacylglycerol. CTP + Phosphatidate <=> Diphosphate + CDP-diacylglycerol (R01799, EC 2.7.7.41). Catalysed by phosphatidate cytidylyltransferase: FNB79_07525.
- Phosphatidate <=> 1-Acyl-sn-glycerol 3-phosphate. Phosphatidate + CoA <=> 1-Acyl-sn-glycerol 3-phosphate + Acyl-CoA (R02241, EC 2.3.1.51). Catalysed by 1-acyl-sn-glycerol-3-phosphate acyltransferase: FNB79_03655, FNB79_04615.
- 1,2-Diacyl-sn-glycerol <=> Phosphatidate. ATP + 1,2-Diacyl-sn-glycerol <=> ADP + Phosphatidate (R02240, EC 2.7.1.107). Catalysed by diacylglycerol kinase (ATP): FNB79_08745.
- ADP <=> ATP. ATP + NDP <=> ADP + Nucleoside triphosphate (R00331, EC 2.7.4.6). Catalysed by nucleoside-diphosphate kinase: FNB79_15950.
- L-Ornithine <=> L-Glutamate 5-semialdehyde. L-Ornithine + 2-Oxoglutarate <=> L-Glutamate 5-semialdehyde + L-Glutamate (R00667, EC 2.6.1.13). Catalysed by ornithine--oxo-acid transaminase: rocD (FNB79_12655).
- L-Glutamate 5-semialdehyde <=> L-Glutamyl 5-phosphate. L-Glutamate 5-semialdehyde + Orthophosphate + NADP+ <=> L-Glutamyl 5-phosphate + NADPH + H+ (R03313, EC 1.2.1.41). Catalysed by glutamate-5-semialdehyde dehydrogenase: FNB79_09450.
- N-Acetyl-L-glutamate 5-semialdehyde <=> N-Acetyl-L-glutamate 5-phosphate. N-Acetyl-L-glutamate 5-semialdehyde + Orthophosphate + NADP+ <=> N-Acetyl-L-glutamate 5-phosphate + NADPH + H+ (R03443, EC 1.2.1.38). Catalysed by N-acetyl-gamma-glutamyl-phosphate reductase: FNB79_02310.
- sn-Glycerol 3-phosphate <=> Glycerone phosphate. sn-Glycerol 3-phosphate + NAD+ <=> Glycerone phosphate + NADH + H+ (R00842, EC 1.1.1.94). Catalysed by glycerol-3-phosphate dehydrogenase (NAD(P)+): FNB79_03240.
- sn-Glycerol 3-phosphate <=> Glycerone phosphate. sn-Glycerol 3-phosphate + NADP+ <=> Glycerone phosphate + NADPH + H+ (R00844, EC 1.1.1.94). Catalysed by glycerol-3-phosphate dehydrogenase (NAD(P)+): FNB79_03240.
- D-Ribulose 5-phosphate <=> D-Xylulose 5-phosphate (R01529, EC 5.1.3.1). Catalysed by ribulose-phosphate 3-epimerase: FNB79_06875.
- 2-Polyprenyl-6-methoxy-1,4-benzoquinone <=> 2-Polyprenyl-3-methyl-6-methoxy-1,4-benzoquinone. 2-Polyprenyl-6-methoxy-1,4-benzoquinone + S-Adenosyl-L-methionine <=> 2-Polyprenyl-3-methyl-6-methoxy-1,4-benzoquinone + S-Adenosyl-L-homocysteine (R08774). Catalysed by demethylmenaquinone methyltransferase / 2-methoxy-6-polyprenyl-1,4-benzoquinol methylase: ubiE.
- D-Fructose 6-phosphate <=> D-Fructose 1,6-bisphosphate. ATP + D-Fructose 6-phosphate <=> ADP + D-Fructose 1,6-bisphosphate (R00756, EC 2.7.1.11). Catalysed by 6-phosphofructokinase 1: pfkA (FNB79_14335); 6-phosphofructokinase 2: FNB79_14290; ATP-dependent phosphofructokinase / diphosphate-dependent phosphofructokinase: FNB79_10215.
- D-Fructose 1,6-bisphosphate <=> Glycerone phosphate + D-Glyceraldehyde 3-phosphate (R01068, EC 4.1.2.13). Catalysed by fructose-bisphosphate aldolase, class I: FNB79_14585; fructose-bisphosphate aldolase, class II: fbaA (FNB79_06900).
- D-Glyceraldehyde 3-phosphate <=> Glycerone phosphate (R01015, EC 5.3.1.1). Catalysed by triosephosphate isomerase (TIM): FNB79_01155.
- D-Glyceraldehyde 3-phosphate <=> 3-Phospho-D-glyceroyl phosphate. D-Glyceraldehyde 3-phosphate + Orthophosphate + NAD+ <=> 3-Phospho-D-glyceroyl phosphate + NADH + H+ (R01061, EC 1.2.1.12). Catalysed by glyceraldehyde 3-phosphate dehydrogenase (phosphorylating): gap (FNB79_07075), gap (FNB79_14330).
- D-Glyceraldehyde 3-phosphate + D-Fructose 6-phosphate <=> D-Erythrose 4-phosphate + D-Xylulose 5-phosphate. D-Fructose 6-phosphate + D-Glyceraldehyde 3-phosphate <=> D-Erythrose 4-phosphate + D-Xylulose 5-phosphate (R01067, EC 2.2.1.1). Catalysed by transketolase: FNB79_09280, FNB79_09285.
- D-Glyceraldehyde 3-phosphate + Sedoheptulose 7-phosphate <=> D-Xylulose 5-phosphate + D-Ribose 5-phosphate. Sedoheptulose 7-phosphate + D-Glyceraldehyde 3-phosphate <=> D-Ribose 5-phosphate + D-Xylulose 5-phosphate (R01641, EC 2.2.1.1). Catalysed by transketolase: FNB79_09280, FNB79_09285.
- D-Ribose 5-phosphate <=> 5-Phospho-alpha-D-ribose 1-diphosphate. ATP + D-Ribose 5-phosphate <=> AMP + 5-Phospho-alpha-D-ribose 1-diphosphate (R01049, EC 2.7.6.1). Catalysed by ribose-phosphate pyrophosphokinase: FNB79_04945.
- D-Ribose 5-phosphate <=> D-Ribulose 5-phosphate (R01056, EC 5.3.1.6). Catalysed by ribose 5-phosphate isomerase B: FNB79_04075.
- D-Glyceraldehyde 3-phosphate + Sedoheptulose 7-phosphate <=> D-Erythrose 4-phosphate + D-Fructose 6-phosphate. Sedoheptulose 7-phosphate + D-Glyceraldehyde 3-phosphate <=> D-Erythrose 4-phosphate + D-Fructose 6-phosphate (R08575, EC 2.2.1.2). Catalysed by transaldolase: fsa (FNB79_15725).
- D-Fructose 6-phosphate <=> D-Fructose 1,6-bisphosphate. D-Fructose 1,6-bisphosphate + H2O <=> D-Fructose 6-phosphate + Orthophosphate (R00762, EC 3.1.3.11). Catalysed by fructose-1,6-bisphosphatase I: FNB79_04850.
- D-Fructose 6-phosphate <=> D-Fructose 1,6-bisphosphate. Diphosphate + D-Fructose 6-phosphate <=> Orthophosphate + D-Fructose 1,6-bisphosphate (R00764, EC 2.7.1.90). Catalysed by ATP-dependent phosphofructokinase / diphosphate-dependent phosphofructokinase: FNB79_10215.
- 2-Oxoadipate <=> Glutaryl-CoA. 2-Oxoadipate + CoA + NAD+ <=> Glutaryl-CoA + CO2 + NADH + H+ (R01933, EC 1.2.1.-). Catalysed by dihydrolipoyl dehydrogenase: lpdA; 2-oxoglutarate dehydrogenase E2 component (dihydrolipoamide succinyltransferase): odhB, FNB79_08835.
- Indole <=> L-Tryptophan. L-Serine + Indole <=> L-Tryptophan + H2O (R00674, EC 4.2.1.20). Catalysed by tryptophan synthase alpha chain: FNB79_01320; tryptophan synthase beta chain: trpB.
- L-Arginine <=> Agmatine. L-Arginine <=> Agmatine + CO2 (R00566, EC 4.1.1.19). Catalysed by arginine decarboxylase: FNB79_06135.
- Agmatine <=> N-Carbamoylputrescine. Agmatine + H2O <=> N-Carbamoylputrescine + Ammonia (R01416, EC 3.5.3.12). Catalysed by agmatine deiminase: FNB79_13680.
- N1-(3-Aminopropyl)agmatine <=> Spermidine. N1-(3-Aminopropyl)agmatine + H2O <=> Spermidine + Urea (R10347, EC 3.5.3.24). Catalysed by N1-aminopropylagmatine ureohydrolase: speB (FNB79_06140).
- Propanoyl-CoA <=> (S)-Methylmalonyl-CoA. ATP + Propanoyl-CoA + HCO3- <=> ADP + Orthophosphate + (S)-Methylmalonyl-CoA (R01859, EC 6.4.1.3). Catalysed by propionyl-CoA carboxylase beta subunit: FNB79_12565.
- Prephenate <=> 3-(4-Hydroxyphenyl)pyruvate. Prephenate + NAD+ <=> 3-(4-Hydroxyphenyl)pyruvate + CO2 + NADH + H+ (R01728, EC 1.3.1.12). Catalysed by prephenate dehydrogenase: FNB79_02150.
- Isocitrate <=> Oxalosuccinate. Isocitrate + NADP+ <=> Oxalosuccinate + NADPH + H+ (R01899, EC 1.1.1.42). Catalysed by isocitrate dehydrogenase: FNB79_00060.
- Oxalosuccinate <=> 2-Oxoglutarate. Oxalosuccinate <=> 2-Oxoglutarate + CO2 (R00268, EC 1.1.1.42). Catalysed by isocitrate dehydrogenase: FNB79_00060.
- (S)-Malate <=> Fumarate. (S)-Malate <=> Fumarate + H2O (R01082, EC 4.2.1.2). Catalysed by fumarate hydratase, class II: fumC (FNB79_14125).
- D-Glucose 1-phosphate <=> alpha-D-Glucose 6-phosphate (R00959, EC 5.4.2.2). Catalysed by phosphoglucomutase: FNB79_09075.
- alpha-D-Glucose 6-phosphate <=> beta-D-Glucose 6-phosphate (R02739, EC 5.3.1.9). Catalysed by glucose-6-phosphate isomerase: FNB79_05315.
- D-Glucono-1,5-lactone 6-phosphate <=> 6-Phospho-D-gluconate. D-Glucono-1,5-lactone 6-phosphate + H2O <=> 6-Phospho-D-gluconate (R02035, EC 3.1.1.31). Catalysed by 6-phosphogluconolactonase: FNB79_06950.
- alpha-D-Glucose 6-phosphate <=> beta-D-Fructose 6-phosphate (R02740, EC 5.3.1.9). Catalysed by glucose-6-phosphate isomerase: FNB79_05315.
- alpha-D-Glucose 6-phosphate <=> D-Fructose 6-phosphate (R13199, EC 5.3.1.9). Catalysed by glucose-6-phosphate isomerase: FNB79_05315.
- D-Glucose 1-phosphate <=> D-Glucose 6-phosphate (R08639, EC 5.4.2.2). Catalysed by phosphoglucomutase: FNB79_09075.
- D-Glucose 6-phosphate <=> D-Glucose. ATP + D-Glucose <=> ADP + D-Glucose 6-phosphate (R00299, EC 2.7.1.2). Catalysed by glucokinase: FNB79_14800.
- D-Glucose 6-phosphate <=> D-Fructose 6-phosphate (R00771, EC 5.3.1.9). Catalysed by glucose-6-phosphate isomerase: FNB79_05315.
- Starch <=> Maltose + Dextrin. Starch <=> Dextrin + Maltose (R02112, EC 3.2.1.1). Catalysed by alpha-amylase: FNB79_06055.
- Maltodextrin <=> Maltose. Maltodextrin + H2O <=> Maltose (R11262, EC 3.2.1.1). Catalysed by alpha-amylase: FNB79_06055.
- Succinate <=> Succinyl-CoA. ATP + Succinate + CoA <=> ADP + Orthophosphate + Succinyl-CoA (R00405, EC 6.2.1.5). Catalysed by succinyl-CoA synthetase alpha subunit: sucD (FNB79_13840); succinyl-CoA synthetase beta subunit: sucC (FNB79_08075).
- Succinate <=> Fumarate. Quinone + Succinate <=> Hydroquinone + Fumarate (R02164, EC 1.3.5.1). Catalysed by succinate dehydrogenase flavoprotein subunit: FNB79_05460; succinate dehydrogenase iron-sulfur subunit: FNB79_05465; succinate dehydrogenase cytochrome b subunit: FNB79_05455.
- L-Threonine <=> Glycine. L-Threonine <=> Glycine + Acetaldehyde (R00751, EC 4.1.2.48). Catalysed by threonine aldolase: FNB79_05095.
- L-Threonine <=> 2-Oxobutanoate. L-Threonine <=> 2-Oxobutanoate + Ammonia (R00996, EC 4.3.1.19). Catalysed by threonine dehydratase: ilvA.
- Links Echinenone and 3'-Hydroxyechinenone. Echinenone + 2 Reduced ferredoxin + H+ + Oxygen <=> 3'-Hydroxyechinenone + 2 Oxidized ferredoxin + H2O (R07561, EC 1.14.15.24). Catalysed by beta-carotene 3-hydroxylase: FNB79_01990.
- Links 3'-Hydroxyechinenone and Adonixanthin. 3'-Hydroxyechinenone + 2 Reduced ferredoxin + H+ + Oxygen <=> Adonixanthin + 2 Oxidized ferredoxin + H2O (R07569, EC 1.14.15.24). Catalysed by beta-carotene 3-hydroxylase: FNB79_01990.
- Echinenone <=> 3-Hydroxyechinenone. Echinenone + 2 Reduced ferredoxin + H+ + Oxygen <=> 3-Hydroxyechinenone + 2 Oxidized ferredoxin + H2O (R07562, EC 1.14.15.24). Catalysed by beta-carotene 3-hydroxylase: FNB79_01990.
- 3-Hydroxyechinenone <=> Adonixanthin. 3-Hydroxyechinenone + 2 Reduced ferredoxin + H+ + Oxygen <=> Adonixanthin + 2 Oxidized ferredoxin + H2O (R07570, EC 1.14.15.24). Catalysed by beta-carotene 3-hydroxylase: FNB79_01990.
- Fe-coproporphyrin III <=> Coproporphyrin III. Fe-coproporphyrin III + 2 H+ <=> Coproporphyrin III + Fe2+ (R11329, EC 4.99.1.9). Catalysed by protoporphyrin/coproporphyrin ferrochelatase: FNB79_03490.
- Aminofructose 6-phosphate <=> Iminoerythrose 4-phosphate. Aminofructose 6-phosphate + D-Ribose 5-phosphate <=> Iminoerythrose 4-phosphate + Sedoheptulose 7-phosphate (R06590, EC 2.2.1.1). Catalysed by transketolase: FNB79_09280, FNB79_09285.
- AMP <=> ADP. ATP + AMP <=> 2 ADP (R00127, EC 2.7.4.3). Catalysed by adenylate kinase: FNB79_07180.
- IMP <=> 1-(5'-Phosphoribosyl)-5-formamido-4-imidazolecarboxamide. IMP + H2O <=> 1-(5'-Phosphoribosyl)-5-formamido-4-imidazolecarboxamide (R01127, EC 3.5.4.10). Catalysed by phosphoribosylaminoimidazolecarboxamide formyltransferase / IMP cyclohydrolase: purH (FNB79_01930).
- IMP <=> Xanthosine 5'-phosphate. IMP + NAD+ + H2O <=> Xanthosine 5'-phosphate + NADH + H+ (R01130, EC 1.1.1.205). Catalysed by IMP dehydrogenase: guaB (FNB79_09185).
- Xanthosine 5'-phosphate <=> Xanthosine. Xanthosine 5'-phosphate + H2O <=> Xanthosine + Orthophosphate (R02719, EC 3.1.3.5). Catalysed by 5'-nucleotidase: FNB79_17050; 5'/3'-nucleotidase: surE (FNB79_06360).
- Xanthosine <=> Xanthine. Xanthosine + Orthophosphate <=> Xanthine + alpha-D-Ribose 1-phosphate (R02297, EC 2.4.2.1). Catalysed by purine-nucleoside phosphorylase: FNB79_06235; purine-nucleoside phosphorylase: deoD (FNB79_00310).
- L-Asparagine <=> L-Aspartate. L-Asparagine + H2O <=> L-Aspartate + Ammonia (R00485, EC 3.5.1.1). Catalysed by L-asparaginase: FNB79_03065.
- Sulfate <=> Adenylyl sulfate. ATP + Sulfate <=> Diphosphate + Adenylyl sulfate (R00529, EC 2.7.7.4). Catalysed by sulfate adenylyltransferase subunit 1: FNB79_04280; sulfate adenylyltransferase subunit 2: cysD (FNB79_04275).
- L-Asparagine <=> L-Aspartate. ATP + L-Aspartate + L-Glutamine + H2O <=> AMP + Diphosphate + L-Asparagine + L-Glutamate (R00578, EC 6.3.5.4). Catalysed by asparagine synthase (glutamine-hydrolysing): asnB (FNB79_10150).
- N-Acetylornithine <=> L-Ornithine. N-Acetylornithine + H2O <=> Acetate + L-Ornithine (R00669, EC 3.5.1.16). Catalysed by acetylornithine deacetylase: FNB79_02285.
- Ethanol <=> Acetaldehyde. Ethanol + NADP+ <=> Acetaldehyde + NADPH + H+ (R00746, EC 1.1.1.2). Catalysed by alcohol dehydrogenase (NADP+): FNB79_13450.
- Ethanol <=> Acetaldehyde. Ethanol + NAD+ <=> Acetaldehyde + NADH + H+ (R00754, EC 1.1.1.1). Catalysed by alcohol dehydrogenase: FNB79_16325.
- 5-Phosphoribosylamine <=> 5-Phospho-alpha-D-ribose 1-diphosphate. 5-Phosphoribosylamine + Diphosphate + L-Glutamate <=> L-Glutamine + 5-Phospho-alpha-D-ribose 1-diphosphate + H2O (R01072, EC 2.4.2.14). Catalysed by amidophosphoribosyltransferase: FNB79_03430.
- L-Leucine <=> 4-Methyl-2-oxopentanoate. L-Leucine + H2O + NAD+ <=> 4-Methyl-2-oxopentanoate + Ammonia + NADH + H+ (R01088, EC 1.4.1.9). Catalysed by leucine dehydrogenase: FNB79_15795.
- L-Leucine <=> 4-Methyl-2-oxopentanoate. L-Leucine + 2-Oxoglutarate <=> 4-Methyl-2-oxopentanoate + L-Glutamate (R01090, EC 2.6.1.42). Catalysed by branched-chain amino acid aminotransferase: FNB79_07990, FNB79_15490.
- alpha-D-Glucose <=> beta-D-Glucose (R01602, EC 5.1.3.3). Catalysed by aldose 1-epimerase: FNB79_16800.
- beta-D-Glucose <=> beta-D-Glucose 6-phosphate. ATP + beta-D-Glucose <=> ADP + beta-D-Glucose 6-phosphate (R01600, EC 2.7.1.2). Catalysed by glucokinase: FNB79_14800.
- alpha-D-Glucose <=> alpha-D-Glucose 6-phosphate. ATP + alpha-D-Glucose <=> ADP + alpha-D-Glucose 6-phosphate (R01786, EC 2.7.1.2). Catalysed by glucokinase: FNB79_14800.
- N-Acetylornithine <=> N-Acetyl-L-glutamate 5-semialdehyde. N-Acetylornithine + 2-Oxoglutarate <=> N-Acetyl-L-glutamate 5-semialdehyde + L-Glutamate (R02283, EC 2.6.1.11). Catalysed by acetylornithine/N-succinyldiaminopimelate aminotransferase: FNB79_02300, FNB79_08235.
- Prunasin <=> Mandelonitrile. Prunasin + H2O <=> Mandelonitrile + D-Glucose (R02558, EC 3.2.1.21). Catalysed by beta-glucosidase: bglX, FNB79_09990; beta-glucosidase: FNB79_12275.
- Prunasin <=> Amygdalin. Prunasin + D-Glucose <=> Amygdalin + H2O (R02985, EC 3.2.1.21). Catalysed by beta-glucosidase: bglX, FNB79_09990; beta-glucosidase: FNB79_12275.
- (S)-3-Hydroxybutanoyl-CoA <=> Crotonoyl-CoA. (S)-3-Hydroxybutanoyl-CoA <=> Crotonoyl-CoA + H2O (R03026, EC 4.2.1.150). Catalysed by short-chain-enoyl-CoA hydratase: FNB79_03470.
- 5-Phosphoribosylamine <=> 5'-Phosphoribosylglycinamide. ATP + 5-Phosphoribosylamine + Glycine <=> ADP + Orthophosphate + 5'-Phosphoribosylglycinamide (R04144, EC 6.3.4.13). Catalysed by phosphoribosylamine---glycine ligase: purD (FNB79_03835).
- 5'-Phosphoribosylglycinamide <=> 5'-Phosphoribosyl-N-formylglycinamide. 10-Formyltetrahydrofolate + 5'-Phosphoribosylglycinamide <=> Tetrahydrofolate + 5'-Phosphoribosyl-N-formylglycinamide (R04325, EC 2.1.2.2). Catalysed by phosphoribosylglycinamide formyltransferase 1: purN (FNB79_03415), FNB79_12245.
- 5'-Phosphoribosyl-N-formylglycinamide <=> 2-(Formamido)-N1-(5'-phosphoribosyl)acetamidine. ATP + 5'-Phosphoribosyl-N-formylglycinamide + L-Glutamine + H2O <=> ADP + Orthophosphate + 2-(Formamido)-N1-(5'-phosphoribosyl)acetamidine + L-Glutamate (R04463, EC 6.3.5.3). Catalysed by phosphoribosylformylglycinamidine synthase: purL (FNB79_08285).
- 2-(Formamido)-N1-(5'-phosphoribosyl)acetamidine <=> Aminoimidazole ribotide. ATP + 2-(Formamido)-N1-(5'-phosphoribosyl)acetamidine <=> ADP + Orthophosphate + Aminoimidazole ribotide (R04208, EC 6.3.3.1). Catalysed by phosphoribosylformylglycinamidine cyclo-ligase: FNB79_00195.
- Aminoimidazole ribotide <=> 5-Carboxyamino-1-(5-phospho-D-ribosyl)imidazole. ATP + Aminoimidazole ribotide + HCO3- <=> ADP + Orthophosphate + 5-Carboxyamino-1-(5-phospho-D-ribosyl)imidazole (R07404, EC 6.3.4.18). Catalysed by 5-(carboxyamino)imidazole ribonucleotide synthase: FNB79_07175.
- 5-Carboxyamino-1-(5-phospho-D-ribosyl)imidazole <=> 1-(5-Phospho-D-ribosyl)-5-amino-4-imidazolecarboxylate (R07405, EC 5.4.99.18). Catalysed by 5-(carboxyamino)imidazole ribonucleotide mutase: purE (FNB79_07170).
- 1-(5-Phospho-D-ribosyl)-5-amino-4-imidazolecarboxylate <=> 1-(5'-Phosphoribosyl)-5-amino-4-(N-succinocarboxamide)-imidazole. ATP + 1-(5-Phospho-D-ribosyl)-5-amino-4-imidazolecarboxylate + L-Aspartate <=> ADP + Orthophosphate + 1-(5'-Phosphoribosyl)-5-amino-4-(N-succinocarboxamide)-imidazole (R04591, EC 6.3.2.6). Catalysed by phosphoribosylaminoimidazole-succinocarboxamide synthase: FNB79_16090.
- 1-(5'-Phosphoribosyl)-5-amino-4-(N-succinocarboxamide)-imidazole <=> 1-(5'-Phosphoribosyl)-5-amino-4-imidazolecarboxamide. 1-(5'-Phosphoribosyl)-5-amino-4-(N-succinocarboxamide)-imidazole <=> Fumarate + 1-(5'-Phosphoribosyl)-5-amino-4-imidazolecarboxamide (R04559, EC 4.3.2.2). Catalysed by adenylosuccinate lyase: purB (FNB79_16015).
- 1-(5'-Phosphoribosyl)-5-amino-4-imidazolecarboxamide <=> 1-(5'-Phosphoribosyl)-5-formamido-4-imidazolecarboxamide. 10-Formyltetrahydrofolate + 1-(5'-Phosphoribosyl)-5-amino-4-imidazolecarboxamide <=> Tetrahydrofolate + 1-(5'-Phosphoribosyl)-5-formamido-4-imidazolecarboxamide (R04560, EC 2.1.2.3). Catalysed by phosphoribosylaminoimidazolecarboxamide formyltransferase / IMP cyclohydrolase: purH.
- 2-Octaprenyl-6-methoxy-1,4-benzoquinone <=> 2-Octaprenyl-3-methyl-6-methoxy-1,4-benzoquinone. 2-Octaprenyl-6-methoxy-1,4-benzoquinone + S-Adenosyl-L-methionine <=> 2-Octaprenyl-3-methyl-6-methoxy-1,4-benzoquinone + S-Adenosyl-L-homocysteine (R04990). Catalysed by demethylmenaquinone methyltransferase / 2-methoxy-6-polyprenyl-1,4-benzoquinol methylase: ubiE.
- D-Fructose <=> D-Fructose 6-phosphate. ATP + D-Fructose <=> ADP + D-Fructose 6-phosphate (R00760, EC 2.7.1.4). Catalysed by fructokinase: FNB79_08620.
- Sucrose <=> D-Fructose. Sucrose + H2O <=> D-Fructose + D-Glucose (R00801, EC 3.2.1.20). Catalysed by alpha-glucosidase: FNB79_04020, FNB79_09955.
- UDP-glucose <=> alpha,alpha'-Trehalose 6-phosphate. UDP-glucose + alpha-D-Glucose 6-phosphate <=> UDP + alpha,alpha'-Trehalose 6-phosphate (R02737, EC 2.4.1.15). Catalysed by trehalose 6-phosphate synthase/phosphatase: FNB79_10475.
- alpha,alpha'-Trehalose 6-phosphate <=> alpha,alpha-Trehalose. alpha,alpha'-Trehalose 6-phosphate + H2O <=> alpha,alpha-Trehalose + Orthophosphate (R02778, EC 3.1.3.12). Catalysed by trehalose 6-phosphate synthase/phosphatase: FNB79_10475.
- Prephytoene diphosphate <=> all-trans-Phytoene + Diphosphate (R07270, EC 2.5.1.32). Catalysed by 15-cis-phytoene synthase: FNB79_02000.
- Enzyme N6-(dihydrolipoyl)lysine + NAD+ <=> Enzyme N6-(lipoyl)lysine + NADH + H+ (R07618, EC 1.8.1.4). Catalysed by dihydrolipoyl dehydrogenase: lpdA.

Other genes on the map
- FNB79_13685: carbon-nitrogen hydrolase [K12251; EC 3.5.1.53]

Modules complete in this genome
- Lysine biosynthesis, DAP aminotransferase pathway, aspartate => lysine (M00527)
- Valine/isoleucine biosynthesis, pyruvate => valine / 2-oxobutanoate => isoleucine (M00019)
- Tryptophan biosynthesis, chorismate => tryptophan (M00023)
- C10-C20 isoprenoid biosynthesis, bacteria (M00364)
- Histidine biosynthesis, PRPP => histidine (M00026)
- Pantothenate biosynthesis, valine/L-aspartate => pantothenate (M00119)
- Threonine biosynthesis, aspartate => homoserine => threonine (M00018)
- Heme biosynthesis, plants and bacteria, glutamate => heme (M00121)
- Lycopene biosynthesis, geranylgeranyl-PP => lycopene (M00097)
- Leucine biosynthesis, 2-oxoisovalerate => 2-oxoisocaproate (M00432)
- dTDP-L-Rha biosynthesis, Glc-1P => dTDP-L-Rha (M00793)

Related pathways
- Glycolysis / Gluconeogenesis; Citrate cycle (TCA cycle); Pentose phosphate pathway; Ascorbate and aldarate metabolism; Ubiquinone and other terpenoid-quinone biosynthesis; Arginine biosynthesis; Purine metabolism; Alanine, aspartate and glutamate metabolism; Glycine, serine and threonine metabolism; Monobactam biosynthesis; Cysteine and methionine metabolism; Valine, leucine and isoleucine degradation; Valine, leucine and isoleucine biosynthesis; Lysine biosynthesis; Carbapenem biosynthesis; Histidine metabolism; Tryptophan metabolism; Phenylalanine, tyrosine and tryptophan biosynthesis; Novobiocin biosynthesis; Cyanoamino acid metabolism; Starch and sucrose metabolism; Streptomycin biosynthesis; Polyketide sugar unit biosynthesis; Acarbose and validamycin biosynthesis; Glycerophospholipid metabolism; alpha-Linolenic acid metabolism; Glyoxylate and dicarboxylate metabolism; Butanoate metabolism; Riboflavin metabolism; Pantothenate and CoA biosynthesis; Porphyrin metabolism; Terpenoid backbone biosynthesis; Carotenoid biosynthesis; Biosynthesis of various plant secondary metabolites
